One subsystem of lane121s003958_shovill (franciscozorrilla/soil_auxo), a genome-scale metabolic model of an organism or community that the file does not name: 5 reactions and 6 genes.
The model file names no subsystems; reactions are grouped by the subsystem or pathway that their identifiers have in BiGG, VMH, KEGG or MetaCyc, so a group may be only a fragment of its pathway.

- L-Malate + NAD+ -> CO2 + NADH + Pyruvate in the cytosol. Malic enzyme (NAD) (EC 1.1.1.38, 1.1.1.39), encoded by contig00002_143 or contig00015_58.
- L-Malate + NADP+ -> CO2 + NADPH + Pyruvate in the cytosol. Malic enzyme (NADP) (EC 1.1.1.40), encoded by contig00015_58.
- H2O + Diphosphate -> H+ + 2 Phosphate in the cytosol. Inorganic diphosphatase (EC 3.6.1.1), encoded by contig00001_539 or contig00004_238 or contig00012_15.
- H2O + Inorganic triphosphate -> H+ + Phosphate + Diphosphate in the cytosol. Inorganic triphosphatase (EC 3.6.1.25), encoded by contig00004_238.
- CO2 + H2O + Phosphoenolpyruvate -> H+ + Oxaloacetate + Phosphate in the cytosol. Phosphoenolpyruvate carboxylase (EC 4.1.1.31), encoded by contig00011_152.

Genes: contig00002_143, contig00015_58, contig00001_539, contig00004_238, contig00012_15, contig00011_152

Subsystem: Anaplerotic Reactions